Pathway: Glycerolipid metabolism - Sinorhizobium meliloti 1021
KEGG pathway sme00561
Organism: Sinorhizobium meliloti 1021 (Prokaryotes > Bacteria > Alphaproteobacteria > Sinorhizobium)
Derived from the reference map by orthology, which does not show that the pathway is active here.
Class: Metabolism > Lipid metabolism

[Reactions]
1-Acyl-sn-glycerol 3-phosphate => Phosphatidate. Phosphatidate + CoA <=> 1-Acyl-sn-glycerol 3-phosphate + Acyl-CoA (R02241, EC 2.3.1.51). Catalysed by 1-acyl-sn-glycerol-3-phosphate acyltransferase: SMc00714.
UDP-glucose => UDP-6-sulfoquinovose. UDP-glucose + Sulfite <=> UDP-6-sulfoquinovose + H2O (R05775, EC 3.13.1.1). Catalysed by UDP-sulfoquinovose synthase: sqdB (SMc03961).
Glycerol => sn-Glycerol 3-phosphate. ATP + Glycerol <=> ADP + sn-Glycerol 3-phosphate (R00847, EC 2.7.1.30). Catalysed by glycerol kinase: glpK (SM_b21009).
Acyl phosphate + sn-Glycerol 3-phosphate => 1-Acyl-sn-glycerol 3-phosphate. Acyl phosphate + sn-Glycerol 3-phosphate <=> 1-Acyl-sn-glycerol 3-phosphate + Orthophosphate (R12241, EC 2.3.1.275). Catalysed by acyl phosphate:glycerol-3-phosphate acyltransferase: SMc01362.
1,2-Diacyl-sn-glycerol => Phosphatidate. ATP + 1,2-Diacyl-sn-glycerol <=> ADP + Phosphatidate (R02240, EC 2.7.1.107). Catalysed by diacylglycerol kinase (ATP): dgkA (SMc04213).
Digalactosyl-diacylglycerol => 1,2-Diacyl-3-beta-D-galactosyl-sn-glycerol. Digalactosyl-diacylglycerol + H2O <=> 1,2-Diacyl-3-beta-D-galactosyl-sn-glycerol + D-Galactose (R04470, EC 3.2.1.22). Catalysed by alpha-galactosidase: agaL2 (SM_b21643), melA (SM_b21648).
Glycerol <=> Glycerone. Glycerol + NAD+ <=> Glycerone + NADH + H+ (R01034, EC 1.1.1.6). Catalysed by glycerol dehydrogenase: gldA (SMc02038).
Glycerone => Glycerone phosphate. Phosphoenolpyruvate + Glycerone <=> Pyruvate + Glycerone phosphate (R01012, EC 2.7.1.121). Catalysed by phosphoenolpyruvate---glycerone phosphotransferase subunit DhaK: SM_b20312, SM_b20314; phosphoenolpyruvate---glycerone phosphotransferase subunit DhaL: SM_b20307, SM_b20313.
D-Glyceraldehyde <=> D-Glycerate. D-Glyceraldehyde + NAD+ + H2O <=> D-Glycerate + NADH + H+ (R01752, EC 1.2.1.3). Catalysed by aldehyde dehydrogenase (NAD+): SM_b21301, SMa1844, puuC (SMc01971).
D-Glycerate => 2-Phospho-D-glycerate. D-Glycerate + ATP <=> 2-Phospho-D-glycerate + ADP (R08572, EC 2.7.1.165). Catalysed by glycerate 2-kinase: ttuD2 (SM_b20678), ttuD3 (SMa1406), ttuD1 (SMc04389).
Glycerol <=> D-Glyceraldehyde. Glycerol + NADP+ <=> D-Glyceraldehyde + NADPH + H+ (R01041, EC 1.1.1.2). Catalysed by alcohol dehydrogenase (NADP+): SMc00680.
Acyl-[acyl-carrier protein] => Acyl phosphate. Acyl-[acyl-carrier protein] + Orthophosphate <=> Acyl phosphate + Acyl-carrier protein (R12240, EC 2.3.1.274). Catalysed by phosphate acyltransferase: plsX (SMc01784).
